Cardiolipin Biosynthesis CL(i-12:0/a-17:0/i-17:0/i-16:0)[rac] (SMP0367518)

Organism: Homo sapiens
Category: Metabolite Pathway / Metabolic

Description:
Cardiolipin (CL) is an important component of the inner mitochondrial membrane where it constitutes about 20% of the total lipid composition. It is essential for the optimal function of numerous enzymes that are involved in mitochondrial energy metabolism (Wikipedia). Cardiolipin biosynthesis occurs mainly in the mitochondria, but there also exists an alternative synthesis route for CDP-diacylglycerol that takes place in the endoplasmic reticulum. This second route may supplement this pathway. All membrane-localized enzymes are coloured dark green in the image. First, dihydroxyacetone phosphate (or glycerone phosphate) from glycolysis is used by the cytosolic enzyme glycerol-3-phosphate dehydrogenase [NAD(+)] to synthesize sn-glycerol 3-phosphate. Second, the mitochondrial outer membrane enzyme glycerol-3-phosphate acyltransferase esterifies an acyl-group to the sn-1 position of sn-glycerol 3-phosphate to form 1-acyl-sn-glycerol 3-phosphate (lysophosphatidic acid or LPA). Third, the enzyme 1-acyl-sn-glycerol-3-phosphate acyltransferase converts LPA into phosphatidic acid (PA or 1,2-diacyl-sn-glycerol 3-phosphate) by esterifying an acyl-group to the sn-2 position of the glycerol backbone. PA is then transferred to the inner mitochondrial membrane to continue cardiolipin synthesis. Fourth, magnesium-dependent phosphatidate cytidylyltransferase catalyzes the conversion of PA into CDP-diacylglycerol. Fifth, CDP-diacylglycerol--glycerol-3-phosphate 3-phosphatidyltransferase synthesizes phosphatidylglycerophosphate (PGP). Sixth, phosphatidylglycerophosphatase and protein-tyrosine phosphatase dephosphorylates PGP to form phosphatidylglycerol (PG). Last, cardiolipin synthase catalyzes the synthesis of cardiolipin by transferring a phosphatidyl group from a second CDP-diacylglycerol to PG. It requires a divalent metal cation cofactor.

Reactions among these elements:
1. Dihydroxyacetone phosphate + NADH => Glycerol 3-phosphate + NAD; enzyme: Glycerol-3-phosphate dehydrogenase [NAD(+)], cytoplasmic (GPD1)
2. Isododecanoyl-CoA + Glycerol 3-phosphate => Coenzyme A + LysoPA(i-12:0/0:0); enzyme: Glycerol-3-phosphate acyltransferase (GPAM)
3. LysoPA(i-12:0/0:0) + Anteisoheptadecanoyl-CoA => PA(i-12:0/a-17:0) + Coenzyme A; enzyme: 1-Acyl-sn-glycerol-3-phosphate acyltransferase epsilon (AGPAT5)
4. Cytidine triphosphate + PA(i-12:0/a-17:0) => Pyrophosphate + CDP-DG(i-12:0/a-17:0); enzyme: Phosphatidate cytidylyltransferase 2 (CDS2)
5. CDP-DG(i-12:0/a-17:0) + Glycerol 3-phosphate => PGP(i-12:0/a-17:0) + Cytidine monophosphate; enzyme: CDP-diacylglycerol--glycerol-3-phosphate 3-phosphatidyltransferase, mitochondrial (PGS1)

Proteins:
Glycerol-3-phosphate dehydrogenase [NAD(+)], cytoplasmic (GPD1, P21695); 1-Acyl-sn-glycerol-3-phosphate acyltransferase epsilon (AGPAT5, Q9NUQ2); Phosphatidate cytidylyltransferase 2 (CDS2, O95674); CDP-diacylglycerol--glycerol-3-phosphate 3-phosphatidyltransferase, mitochondrial (PGS1, Q32NB8); Phosphatidylglycerophosphatase and protein-tyrosine phosphatase 1 (PTPMT1, Q8WUK0); Cardiolipin synthase (CRLS1, Q9UJA2); Glycerol-3-phosphate acyltransferase

Genes in the diagram:
GPAM

Metabolites:
Anteisoheptadecanoyl-CoA; CDP-DG(i-12:0/a-17:0); CDP-DG(i-17:0/i-16:0); Coenzyme A; Cytidine monophosphate; Cytidine triphosphate; Dihydroxyacetone phosphate; Glycerol 3-phosphate; Hydrogen Ion; Isododecanoyl-CoA; LysoPA(i-12:0/0:0); NAD; NADH; PA(i-12:0/a-17:0); PG(16:0/16:0); PGP(i-12:0/a-17:0); Phosphate; Pyrophosphate; Water

References:
PMID 16678169, PMID 21173190, PMID 22409430, PMID 16460752, PMID 24549054, PMID 7772607, PMID 14702039, PMID 17974005